Amino sugar and nucleotide sugar metabolism in an organism or community that the file does not name
Subsystem of coreModel_gimme (diCenzo-GC/Tn-Core), a genome-scale metabolic model of an organism or community that the file does not name. It holds 6 reactions and 5 genes.
The model file names no subsystems; reactions are grouped by the subsystem or pathway that their identifiers have in BiGG, VMH, KEGG or MetaCyc, so a group may be only a fragment of its pathway.

reaction | equation | compartment | EC | gene rule | PMID
rxn03638_c0: Acetyl-CoA:D-glucosamine-1-phosphate N-acetyltransferase | D-Glucosamine1-phosphate + Acetyl-CoA -> H+ + CoA + N-Acetyl-D-glucosamine1-phosphate | cytosol | 2.3.1.157 | smc00232 and smc00232 | -
rxn00293_c0: UTP:N-acetyl-alpha-D-glucosamine-1-phosphate uridylyltransferase | N-Acetyl-D-glucosamine1-phosphate + UTP <-> PPi + UDP-N-acetylglucosamine | cytosol | 2.7.7.23 | smc00232 and smc00232 | -
rxn00461_c0: Phosphoenolpyruvate:UDP-N-acetyl-D-glucosamine | UDP-N-acetylglucosamine + Phosphoenolpyruvate -> H+ + Phosphate + UDP-N-acetylglucosamine enolpyruvate | cytosol | 2.5.1.7 | smc02305 | -
rxn02285_c0: UDP-N-acetylmuramate:NADP+ oxidoreductase | NADP + UDP-MurNAc <-> H+ + NADPH + UDP-N-acetylglucosamine enolpyruvate | cytosol | 1.1.1.158, 1.3.1.98 | smc01868 | -
rxn00295_c0: UDP-N-acetyl-D-glucosamine 4-epimerase | UDP-N-acetylglucosamine <-> UDP-N-acetyl-D-galactosamine | cytosol | 5.1.3.2, 5.1.3.7 | smb20942 | -
rxn01485_c0: D-Glucosamine 1-phosphate 1,6-phosphomutase | D-Glucosamine1-phosphate <-> D-Glucosamine phosphate | cytosol | 5.4.2.10 | smc00637 | -